KBase model GCF_000236405.1: Purine metabolism
Organism: Blattabacterium sp. (Cryptocercus punctulatus) str. Cpu
33 reactions and 19 genes.
The model file names no subsystems; reactions are grouped by the subsystem or pathway that their identifiers have in BiGG, VMH, KEGG or MetaCyc, so a group may be only a fragment of its pathway.

1. inosine:phosphate alpha-D-ribosyltransferase (rxn01358_c0), EC 2.4.2.1, 2.4.2.15
   Phosphate + Inosine <=> HYXN + Ribose 1-phosphate  (cytosol)
   Genes: BLBCPU_RS01765

2. Deoxyinosine:orthophosphate ribosyltransferase (rxn01985_c0), EC 2.4.2.1, 2.4.2.4
   Phosphate + Deoxyinosine <=> HYXN + deoxyribose-1-phosphate  (cytosol)
   Genes: BLBCPU_RS01765

3. Deoxyadenosine:orthophosphate ribosyltransferase (rxn01859_c0), EC 2.4.2.1
   Phosphate + Deoxyadenosine <=> Adenine + deoxyribose-1-phosphate  (cytosol)
   Genes: BLBCPU_RS01765

4. Adenosine:phosphate alpha-D-ribosyltransferase (rxn01138_c0), EC 2.4.2.1
   Phosphate + Adenosine <=> Adenine + Ribose 1-phosphate  (cytosol)
   Genes: BLBCPU_RS01765

5. guanosine:phosphate alpha-D-ribosyltransferase (rxn01548_c0), EC 2.4.2.1, 2.4.2.15
   Phosphate + Guanosine <=> Guanine + Ribose 1-phosphate  (cytosol)
   Genes: BLBCPU_RS01765

6. Deoxyguanosine:orthophosphate ribosyltransferase (rxn01446_c0), EC 2.4.2.1, 2.4.2.4
   Phosphate + Deoxyguanosine <=> Guanine + deoxyribose-1-phosphate  (cytosol)
   Genes: BLBCPU_RS01765

7. Xanthosine:orthophosphate ribosyltransferase (rxn01649_c0), EC 2.4.2.-, 2.4.2.1
   Phosphate + Xanthosine <=> XAN + Ribose 1-phosphate  (cytosol)
   Genes: BLBCPU_RS01765

8. ATP:AMP phosphotransferase (rxn00097_c0), EC 2.7.4.3
   ATP + AMP + H+ <=> 2 ADP  (cytosol)
   Genes: BLBCPU_RS01020

9. 1-(5-Phospho-D-ribosyl)-5-amino-4-imidazolecarboxylate carboxy-lyase (rxn02938_c0), EC 4.1.1.21
   H+ + 5'-Phosphoribosyl-4-carboxy-5-aminoimidazole <=> CO2 + AIR  (cytosol)
   Genes: BLBCPU_RS02260 or BLBCPU_RS02260

10. 2-(Formamido)-N1-(5-phosphoribosyl)acetamidine cyclo-ligase (ADP-forming) (rxn02937_c0), EC 6.3.3.1
   ATP + 5'-Phosphoribosylformylglycinamidine <=> ADP + Phosphate + H+ + AIR  (cytosol)
   Genes: BLBCPU_RS02245

11. Xanthosine-5'-phosphate:L-glutamine amido-ligase (AMP-forming) (rxn00917_c0), EC 6.3.5.2
   H2O + ATP + L-Glutamine + XMP => PPi + AMP + L-Glutamate + 3 H+ + GMP  (cytosol)
   Genes: BLBCPU_RS02225

12. ATP:GMP phosphotransferase (rxn00239_c0), EC 2.7.4.8
   ATP + H+ + GMP <=> ADP + GDP  (cytosol)
   Genes: BLBCPU_RS01375

13. rxn04457 (rxn04457_c0)
   5-Hydroxy-2-oxo-4-ureido-2,5-dihydro-1H-imidazole-5-carboxylate => CO2 + (R)-Allantoin  (cytosol)

14. 5-phosphoribosylamine:diphosphate phospho-alpha-D-ribosyltransferase (glutamate-amidating) (rxn00790_c0), EC 2.4.2.14
   H2O + L-Glutamine + PRPP => PPi + L-Glutamate + H+ + 5-Phosphoribosylamine  (cytosol)
   Genes: BLBCPU_RS02250

15. 5-Phospho-D-ribosylamine:glycine ligase (ADP-forming) (rxn02895_c0), EC 6.3.4.13
   ATP + Glycine + 5-Phosphoribosylamine => ADP + Phosphate + H+ + GAR  (cytosol)
   Genes: BLBCPU_RS02230

16. 10-Formyltetrahydrofolate:5'-phosphoribosylglycinamide formyltransferase (rxn03004_c0), EC 2.1.2.2
   10-Formyltetrahydrofolate + GAR <=> H+ + Tetrahydrofolate + N-Formyl-GAR  (cytosol)
   Genes: BLBCPU_RS02240

17. 10-Formyltetrahydrofolate:5'-phosphoribosyl-5-amino-4-imidazolecarboxamide formyltransferase (rxn03137_c0), EC 2.1.2.3
   10-Formyltetrahydrofolate + AICAR <=> Tetrahydrofolate + FAICAR  (cytosol)
   Genes: BLBCPU_RS02235

18. IMP 1,2-hydrolase (decyclizing) (rxn00832_c0), EC 2.1.2.3, 3.5.4.10
   H2O + IMP <=> FAICAR  (cytosol)
   Genes: BLBCPU_RS02235

19. 5'-Phosphoribosylformylglycinamide:L-glutamine amido-ligase (ADP-forming) (rxn03084_c0), EC 6.3.5.3
   H2O + ATP + L-Glutamine + N-Formyl-GAR => ADP + Phosphate + L-Glutamate + H+ + 5'-Phosphoribosylformylglycinamidine  (cytosol)
   Genes: BLBCPU_RS02265

20. ATP:GDP phosphotransferase (rxn00237_c0), EC 2.7.4.6
   ATP + GDP <=> ADP + GTP  (cytosol)
   Genes: BLBCPU_RS02095

21. IMP:L-aspartate ligase (GDP-forming) (rxn00838_c0), EC 6.3.4.4
   GTP + L-Aspartate + IMP => Phosphate + GDP + 2 H+ + Adenylosuccinate  (cytosol)
   Genes: BLBCPU_RS02275

22. N6-(1,2-dicarboxyethyl)AMP AMP-lyase (fumarate-forming) (rxn00800_c0), EC 4.3.2.2
   Adenylosuccinate <=> AMP + Fumarate  (cytosol)
   Genes: BLBCPU_RS02270

23. 1-(5'-Phosphoribosyl)-5-amino-4-(N-succinocarboxamide)-imidazole AMP-lyase (rxn03136_c0), EC 4.3.2.2
   SAICAR <=> H+ + Fumarate + AICAR  (cytosol)
   Genes: BLBCPU_RS02270

24. ATP:(d)GMP phosphotransferase (rxn01509_c0), EC 2.7.4.12, 2.7.4.8
   ATP + H+ + dGMP <=> ADP + dGDP  (cytosol)
   Genes: BLBCPU_RS01375

25. ATP:dGDP phosphotransferase (rxn01353_c0), EC 2.7.4.6
   ATP + dGDP <=> ADP + dGTP  (cytosol)
   Genes: BLBCPU_RS02095

26. 1-(5-Phosphoribosyl)-5-amino-4-carboxyimidazole:L-aspartate ligase (ADP-forming) (rxn03147_c0), EC 6.3.2.6
   ATP + L-Aspartate + 5'-Phosphoribosyl-4-carboxy-5-aminoimidazole => ADP + Phosphate + H+ + SAICAR  (cytosol)
   Genes: BLBCPU_RS02255

27. ATP:IDP phosphotransferase (rxn00515_c0), EC 2.7.4.6
   ATP + IDP <=> ADP + ITP  (cytosol)
   Genes: BLBCPU_RS02095

28. 2'-Deoxyadenosine 5'-diphosphate:oxidized-thioredoxin 2'-oxidoreductase (rxn05231_c0), EC 1.17.4.1
   ADP + trdrd => H2O + dADP + trdox  (cytosol)
   Genes: BLBCPU_RS02930 or BLBCPU_RS01435

29. ATP:dAMP phosphotransferase (rxn01127_c0), EC 2.7.4.11, 2.7.4.3
   ATP + H+ + dAMP <=> ADP + dADP  (cytosol)
   Genes: BLBCPU_RS01020

30. ATP:dADP phosphotransferase (rxn00839_c0), EC 2.7.4.6
   ATP + dADP <=> ADP + dATP  (cytosol)
   Genes: BLBCPU_RS02095

31. Urea amidohydrolase (rxn00101_c0), EC 3.5.1.5
   H2O + 2 H+ + Urea => CO2 + 2 NH3  (cytosol)
   Genes: BLBCPU_RS02335 and BLBCPU_RS02340

32. 2'-Deoxyguanosine 5'-diphosphate:oxidized-thioredoxin 2'-oxidoreductase (rxn05233_c0), EC 1.17.4.1
   GDP + trdrd => H2O + dGDP + trdox  (cytosol)
   Genes: BLBCPU_RS02930 or BLBCPU_RS01435

33. inosine-5'-phosphate:NADP+ oxidoreductase (aminating) (rxn00837_c0), EC 1.6.6.8, 1.7.1.7
   NADP + NH3 + IMP => NADPH + 2 H+ + GMP  (cytosol)